GCA_003697165.2 (dienerlab/2026_strain_course): pyruvate fermentation to butanol II (engineered)
Organism: an organism or community that the file does not name
45 reactions and 14 genes.

reaction | equation | compartment | EC | gene rule | PMID
Succinyl-CoA:acetyl-CoA C-acyltransferase | CoA + 3-Oxoadipyl-CoA -> Acetyl-CoA + Succinyl-CoA | cytosol | 2.3.1.16, 2.3.1.9 | CP033092_2_1500 or CP033092_2_1614 or CP033092_2_4437 or CP033092_2_934 | -
Acetyl-CoA:acetyl-CoA C-acetyltransferase | 2 Acetyl-CoA <-> CoA + Acetoacetyl-CoA | cytosol | 2.3.1.16, 2.3.1.9 | CP033092_2_1500 or CP033092_2_1614 or CP033092_2_4437 or CP033092_2_934 | -
(S)-3-Hydroxybutanoyl-CoA:NAD+ oxidoreductase | NAD + (S)-3-Hydroxybutyryl-CoA <-> H+ + NADH + Acetoacetyl-CoA | cytosol | 1.1.1.35 | CP033092_2_1501 or CP033092_2_4436 | -
acetyl-CoA:propanoyl-CoA 2-C-acetyltransferase | Acetyl-CoA + Propionyl-CoA <-> CoA + 2-Methylacetoacetyl-CoA | cytosol | 2.3.1.16, 2.3.1.9 | CP033092_2_1500 or CP033092_2_1614 or CP033092_2_4437 or CP033092_2_934 | -
butanoyl-CoA:acetyl-CoA C-butanoyltransferase | Acetyl-CoA + Butyryl-CoA <-> CoA + 3-Oxohexanoyl-CoA | cytosol | 2.3.1.16, 2.3.1.9 | CP033092_2_1500 or CP033092_2_1614 or CP033092_2_4437 or CP033092_2_934 | -
(S)-Hydroxyhexanoyl-CoA:NAD+ oxidoreductase | NAD + (S)-Hydroxyhexanoyl-CoA <-> H+ + NADH + 3-Oxohexanoyl-CoA | cytosol | 1.1.1.35 | CP033092_2_1501 or CP033092_2_4436 | -
Octanoyl-CoA:acetyl-CoA C-acyltransferase | Acetyl-CoA + Octanoyl-CoA <-> CoA + 3-Oxodecanoyl-CoA | cytosol | 2.3.1.16, 2.3.1.9 | CP033092_2_1500 or CP033092_2_1614 or CP033092_2_4437 or CP033092_2_934 | -
(S)-Hydroxydecanoyl-CoA:NAD+ oxidoreductase | NAD + (S)-Hydroxydecanoyl-CoA <-> H+ + NADH + 3-Oxodecanoyl-CoA | cytosol | 1.1.1.35 | CP033092_2_1501 or CP033092_2_4436 | -
myristoyl-CoA:acetylCoA C-myristoyltransferase | Acetyl-CoA + Myristoyl-CoA <-> CoA + 3-Oxopalmitoyl-CoA | cytosol | 2.3.1.16, 2.3.1.9 | CP033092_2_1500 or CP033092_2_1614 or CP033092_2_4437 or CP033092_2_934 | -
(S)-3-Hydroxyhexadecanoyl-CoA:NAD+ oxidoreductase | NAD + (S)-3-Hydroxyhexadecanoyl-CoA <-> H+ + NADH + 3-Oxopalmitoyl-CoA | cytosol | 1.1.1.35 | CP033092_2_1501 or CP033092_2_4436 | -
Decanoyl-CoA:acetyl-CoA C-acyltransferase | Acetyl-CoA + Decanoyl-CoA <-> CoA + 3-Oxododecanoyl-CoA | cytosol | 2.3.1.16, 2.3.1.9 | CP033092_2_1500 or CP033092_2_1614 or CP033092_2_4437 or CP033092_2_934 | -
(S)-3-Hydroxydodecanoyl-CoA:NAD+ oxidoreductase | NAD + (S)-3-Hydroxydodecanoyl-CoA <-> H+ + NADH + 3-Oxododecanoyl-CoA | cytosol | 1.1.1.35 | CP033092_2_1501 or CP033092_2_4436 | -
Hexanoyl-CoA:acetyl-CoA C-acyltransferase | Acetyl-CoA + Hexanoyl-CoA <-> CoA + 3-Oxooctanoyl-CoA | cytosol | 2.3.1.16, 2.3.1.9 | CP033092_2_1500 or CP033092_2_1614 or CP033092_2_4437 or CP033092_2_934 | -
(S)-Hydroxyoctanoyl-CoA:NAD+ oxidoreductase | NAD + (S)-Hydroxyoctanoyl-CoA <-> H+ + NADH + 3-Oxooctanoyl-CoA | cytosol | 1.1.1.35 | CP033092_2_1501 or CP033092_2_4436 | -
rxn03796 | CoA + Benzoyl acetyl-CoA <-> H+ + Acetyl-CoA + Benzoyl-CoA | cytosol | 2.3.1.16, 2.3.1.9 | CP033092_2_1500 or CP033092_2_1614 or CP033092_2_4437 or CP033092_2_934 | -
Acyl-CoA:acetyl-CoA C-acyltransferase | Acetyl-CoA + Acyl-CoA <-> CoA + 3-Oxoacyl-CoA | cytosol | 2.3.1.16, 2.3.1.9 | CP033092_2_1500 or CP033092_2_1614 or CP033092_2_4437 or CP033092_2_934 | -
(3S)-3-Hydroxyacyl-CoA:NAD+ oxidoreductase | NAD + (S)-3-Hydroxyacyl-CoA <-> H+ + NADH + 3-Oxoacyl-CoA | cytosol | 1.1.1.35 | CP033092_2_1501 or CP033092_2_4436 | -
Lauroyl-CoA:acetyl-CoA C-acyltransferase | Acetyl-CoA + Lauroyl-CoA <-> CoA + 3-Oxotetradecanoyl-CoA | cytosol | 2.3.1.16, 2.3.1.9 | CP033092_2_1500 or CP033092_2_1614 or CP033092_2_4437 or CP033092_2_934 | -
(S)-3-Hydroxytetradecanoyl-CoA:NAD+ oxidoreductase | H+ + NADH + 3-Oxotetradecanoyl-CoA -> NAD + (S)-3-Hydroxytetradecanoyl-CoA | cytosol | 1.1.1.35 | CP033092_2_1501 or CP033092_2_4436 | -
rxn07681 | Acetyl-CoA + OPC6-CoA <-> CoA + 3-Oxo-OPC8-CoA | cytosol | 2.3.1.16, 2.3.1.9 | CP033092_2_1500 or CP033092_2_1614 or CP033092_2_4437 or CP033092_2_934 | -
rxn07680 | NAD + 3-Hydroxy-OPC8-CoA <-> H+ + NADH + 3-Oxo-OPC8-CoA | cytosol | 1.1.1.35 | CP033092_2_1501 or CP033092_2_4436 | -
rxn07685 | Acetyl-CoA + OPC4-CoA <-> CoA + 3-Oxo-OPC6-CoA | cytosol | 2.3.1.16, 2.3.1.9 | CP033092_2_1500 or CP033092_2_1614 or CP033092_2_4437 or CP033092_2_934 | -
rxn07684 | NAD + 3-Hydroxy-OPC6-CoA <-> H+ + NADH + 3-Oxo-OPC6-CoA | cytosol | 1.1.1.35 | CP033092_2_1501 or CP033092_2_4436 | -
rxn07689 | Acetyl-CoA + (+)-7-Isojasmonic acid CoA <-> CoA + 3-Oxo-OPC4-CoA | cytosol | 2.3.1.16, 2.3.1.9 | CP033092_2_1500 or CP033092_2_1614 or CP033092_2_4437 or CP033092_2_934 | -
rxn07688 | NAD + 3-Hydroxy-OPC4-CoA <-> H+ + NADH + 3-Oxo-OPC4-CoA | cytosol | 1.1.1.35 | CP033092_2_1501 or CP033092_2_4436 | -
rxn07727 | Acetyl-CoA + (4Z,7Z,10Z,13Z,16Z,19Z)-Docosahexaenoyl-CoA <-> CoA + (6Z,9Z,12Z,15Z,18Z,21Z)-3-Oxotetracosahexa-6,9,12,15,18,21-enoyl-CoA | cytosol | 2.3.1.16, 2.3.1.9 | CP033092_2_1500 or CP033092_2_1614 or CP033092_2_4437 or CP033092_2_934 | -
rxn07743 | Acetyl-CoA + (4Z,7Z,10Z,13Z,16Z)-Docosapentaenoyl-CoA <-> CoA + (6Z,9Z,12Z,15Z,18Z)-3-Oxotetracosapenta-6,9,12,15,18-enoyl-CoA | cytosol | 2.3.1.16, 2.3.1.9 | CP033092_2_1500 or CP033092_2_1614 or CP033092_2_4437 or CP033092_2_934 | -
7-methyl-3-oxo-6-octenoyl-CoA:acetyl-CoA C-acyltransferase | CoA + 7-Methyl-3-oxo-6-octenoyl-CoA <-> Acetyl-CoA + 5-Methylhex-4-enoyl-CoA | cytosol | 2.3.1.16, 2.3.1.9 | CP033092_2_1500 or CP033092_2_1614 or CP033092_2_4437 or CP033092_2_934 | -
3-methylcrotonyl-CoA:acetyl-CoA C-acyltransferase | CoA + 5-Methyl-3-oxo-4-hexenoyl-CoA <-> H+ + Acetyl-CoA + Dimethylacryloyl-CoA | cytosol | 2.3.1.16, 2.3.1.9 | CP033092_2_1500 or CP033092_2_1614 or CP033092_2_4437 or CP033092_2_934 | -
butanal:NAD+ oxidoreductase (CoA-acylating) | NAD + CoA + Butanal <-> H+ + NADH + Butyryl-CoA | cytosol | 1.2.1.10 | CP033092_2_1359 or CP033092_2_2599 | -
butanal:NADP+ oxidoreductase (CoA-acylating) | NADP + CoA + Butanal <-> H+ + NADPH + Butyryl-CoA | cytosol | 1.2.1.57 | CP033092_2_2599 | -
(S)-3-Hydroxybutanoyl-CoA hydro-lyase | (S)-3-Hydroxybutyryl-CoA <-> H2O + Crotonyl-CoA | cytosol | 4.2.1.55 | CP033092_2_3981 | -
(3R)-3-Hydroxybutanoyl-CoA hydro-lyase | (R)-3-Hydroxybutanoyl-CoA <-> H2O + Crotonyl-CoA | cytosol | 4.2.1.55 | CP033092_2_3981 | -
rxn03874 | H2O + H+ + Crotonyl-CoA <-> 3-Hydroxybutanoyl-CoA | cytosol | 4.2.1.55 | CP033092_2_3981 | -
rxn02527 | H+ + NADH + Butanal <-> NAD + n-Butanol | cytosol | 1.1.1.- | CP033092_2_1006 or CP033092_2_115 or CP033092_2_1361 or CP033092_2_2599 or CP033092_2_4081 or CP033092_2_702 | -
3alpha,7alpha,24-trihydroxy-5beta-cholestanoyl-CoA:NAD+ oxidoreductase | NAD + 3alpha,7alpha,24-Trihydroxy-5beta-cholestanoyl-CoA <-> H+ + NADH + 3alpha,7alpha-Dihydroxy-5beta-24-oxocholestanoyl-CoA | cytosol | 1.1.1.35 | CP033092_2_1501 or CP033092_2_4436 | -
acetyl-CoA C-acyltransferase, putative / 3-ketoacyl-CoA thiolase, putative | CoA + 3alpha,7alpha-Dihydroxy-5beta-24-oxocholestanoyl-CoA -> Propionyl-CoA + Chenodeoxyglycocholoyl-CoA | cytosol | 2.3.1.16, 2.3.1.9 | CP033092_2_1500 or CP033092_2_1614 or CP033092_2_4437 or CP033092_2_934 | -
3alpha,7alpha,12alpha,24-tetrahydroxy-5beta-cholestanoyl-CoA:NAD+ oxidoreductase | NAD + 3alpha,7alpha,12alpha,24-Tetrahydroxy-5beta-cholestanoyl-CoA <-> H+ + NADH + 3alpha,7alpha,12alpha-Trihydroxy-5beta-24-oxocholestanoyl-CoA | cytosol | 1.1.1.35 | CP033092_2_1501 or CP033092_2_4436 | -
3alpha,7alpha,12alpha,24-tetrahydroxy-5beta-cholestanoyl-CoA:NAD+ oxidoreductase | NAD + (24R,25R)-3alpha,7alpha,12alpha,24-Tetrahydroxy-5beta-cholestan-26- oyl-CoA <-> H+ + NADH + 3alpha,7alpha,12alpha-Trihydroxy-5beta-24-oxocholestanoyl-CoA | cytosol | 1.1.1.35 | CP033092_2_1501 or CP033092_2_4436 | -
(3S)-3-Hydroxyacyl-CoA:NAD+ oxidoreductase | NAD + (Hydroxymethylphenyl)succinyl-CoA <-> H+ + NADH + Benzoylsuccinyl-CoA | cytosol | 1.1.1.35 | CP033092_2_1501 or CP033092_2_4436 | -
(S)-3-hydroxyacyl-CoA:NAD+ oxidoreductase | H+ + NADH + 3-Oxoadipyl-CoA -> NAD + (3S)-3-Hydroxyadipyl-CoA | cytosol | 1.1.1.35 | CP033092_2_1501 or CP033092_2_4436 | -
3-hydroxy-5-methylhex-4-enoyl-CoA:NAD+ oxidoreductase | NAD + 3-Hydroxy-5-methylhex-4-enoyl-CoA <-> H+ + NADH + 5-Methyl-3-oxo-4-hexenoyl-CoA | cytosol | 1.1.1.35 | CP033092_2_1501 or CP033092_2_4436 | -
3-hydroxyacyl-CoA dehydrogenase (3-oxooctadecanoyl-CoA) | NAD + (S)-3-Hydroxyoctadecanoyl-CoA -> H+ + NADH + 3-Oxostearoyl-CoA | cytosol | 1.1.1.35 | CP033092_2_1501 or CP033092_2_4436 | -
3-ketoacyl-CoA thiolase | CoA + 3-Oxostearoyl-CoA -> H+ + Acetyl-CoA + Palmitoyl-CoA | cytosol | 2.3.1.16, 2.3.1.9 | CP033092_2_1500 or CP033092_2_1614 or CP033092_2_4437 or CP033092_2_934 | -
3-Hydroxy-2-methylpropanoate:NAD+ oxidoreductase | NAD + (2R)-3-hydroxy-2-methylpropanoate <-> H+ + NADH + (2S)-2-methyl-3-oxopropanoate | cytosol | 1.1.1.35 | CP033092_2_1501 or CP033092_2_4436 | -

Genes: CP033092_2_1500, CP033092_2_1614, CP033092_2_4437, CP033092_2_934, CP033092_2_1359, CP033092_2_2599, CP033092_2_1501, CP033092_2_4436, CP033092_2_3981, CP033092_2_1006, CP033092_2_115, CP033092_2_1361, CP033092_2_4081, CP033092_2_702